A KEGG organism pathway
Organism: Yersinia pseudotuberculosis 1 (Prokaryotes > Bacteria > Enterobacteria > Yersinia) (part 1 of 9)
Genes are placed on KEGG's reference pathway by orthology. The organism may not use every step.

## Reaction sequence 1
Step 1: Acetyl-[acyl-carrier protein] + Malonyl-[acyl-carrier protein] <=> Acetoacetyl-[acp]. Acetyl-[acyl-carrier protein] + Malonyl-[acyl-carrier protein] <=> Acetoacetyl-[acp] + CO2 + Acyl-carrier protein (R04355, EC 2.3.1.179, 2.3.1.41). Catalysed by 3-oxoacyl-[acyl-carrier-protein] synthase I: BZ23_1088, fabB (BZ23_2206); 3-oxoacyl-[acyl-carrier-protein] synthase II: fabF (BZ23_1061), fabF (BZ23_2049).
Step 2: Acetoacetyl-[acp] <=> (3R)-3-Hydroxybutanoyl-[acyl-carrier protein]. (3R)-3-Hydroxybutanoyl-[acyl-carrier protein] + NADP+ <=> Acetoacetyl-[acp] + NADPH + H+ (R04533, EC 1.1.1.100). Catalysed by 3-oxoacyl-[acyl-carrier protein] reductase: BZ23_1089, fabG (BZ23_2051).
Step 3: (3R)-3-Hydroxybutanoyl-[acyl-carrier protein] <=> But-2-enoyl-[acyl-carrier protein]. (3R)-3-Hydroxybutanoyl-[acyl-carrier protein] <=> But-2-enoyl-[acyl-carrier protein] + H2O (R04428, EC 4.2.1.59). Catalysed by 3-hydroxyacyl-[acyl-carrier protein] dehydratase / trans-2-decenoyl-[acyl-carrier protein] isomerase: fabA (BZ23_1063); 3-hydroxyacyl-[acyl-carrier-protein] dehydratase: BZ23_1087, fabZ (BZ23_2585).
Step 4: But-2-enoyl-[acyl-carrier protein] <=> Butyryl-[acp]. Butyryl-[acp] + NAD+ <=> But-2-enoyl-[acyl-carrier protein] + NADH + H+ (R04429, EC 1.3.1.9). Catalysed by enoyl-[acyl-carrier protein] reductase / trans-2-enoyl-CoA reductase (NAD+): BZ23_3584.
Step 5: Butyryl-[acp] + Malonyl-[acyl-carrier protein] <=> 3-Oxohexanoyl-[acp]. Butyryl-[acp] + Malonyl-[acyl-carrier protein] <=> 3-Oxohexanoyl-[acp] + CO2 + Acyl-carrier protein (R04952, EC 2.3.1.179, 2.3.1.41). Catalysed by 3-oxoacyl-[acyl-carrier-protein] synthase I: BZ23_1088, fabB; 3-oxoacyl-[acyl-carrier-protein] synthase II: fabF.
Step 6: 3-Oxohexanoyl-[acp] <=> (3R)-3-Hydroxyhexanoyl-[acyl-carrier protein]. (3R)-3-Hydroxyhexanoyl-[acyl-carrier protein] + NADP+ <=> 3-Oxohexanoyl-[acp] + NADPH + H+ (R04953, EC 1.1.1.100). Catalysed by 3-oxoacyl-[acyl-carrier protein] reductase: BZ23_1089, fabG.
Step 7: (3R)-3-Hydroxyhexanoyl-[acyl-carrier protein] <=> trans-Hex-2-enoyl-[acp]. (3R)-3-Hydroxyhexanoyl-[acyl-carrier protein] <=> trans-Hex-2-enoyl-[acp] + H2O (R04954, EC 4.2.1.59). Catalysed by 3-hydroxyacyl-[acyl-carrier protein] dehydratase / trans-2-decenoyl-[acyl-carrier protein] isomerase: fabA; 3-hydroxyacyl-[acyl-carrier-protein] dehydratase: BZ23_1087, fabZ.
Step 8: trans-Hex-2-enoyl-[acp] <=> Hexanoyl-[acp]. Hexanoyl-[acp] + NAD+ <=> trans-Hex-2-enoyl-[acp] + NADH + H+ (R04955, EC 1.3.1.9). Catalysed by enoyl-[acyl-carrier protein] reductase / trans-2-enoyl-CoA reductase (NAD+): BZ23_3584.
Step 9: Hexanoyl-[acp] + Malonyl-[acyl-carrier protein] <=> 3-Oxooctanoyl-[acp]. Hexanoyl-[acp] + Malonyl-[acyl-carrier protein] <=> 3-Oxooctanoyl-[acp] + CO2 + Acyl-carrier protein (R04957, EC 2.3.1.179, 2.3.1.41). Catalysed by 3-oxoacyl-[acyl-carrier-protein] synthase I: BZ23_1088, fabB; 3-oxoacyl-[acyl-carrier-protein] synthase II: fabF.
Step 10: 3-Oxooctanoyl-[acp] <=> (3R)-3-Hydroxyoctanoyl-[acyl-carrier protein]. (3R)-3-Hydroxyoctanoyl-[acyl-carrier protein] + NADP+ <=> 3-Oxooctanoyl-[acp] + NADPH + H+ (R04536, EC 1.1.1.100). Catalysed by 3-oxoacyl-[acyl-carrier protein] reductase: BZ23_1089, fabG.
Step 11: (3R)-3-Hydroxyoctanoyl-[acyl-carrier protein] <=> trans-Oct-2-enoyl-[acp]. (3R)-3-Hydroxyoctanoyl-[acyl-carrier protein] <=> trans-Oct-2-enoyl-[acp] + H2O (R04537, EC 4.2.1.59). Catalysed by 3-hydroxyacyl-[acyl-carrier protein] dehydratase / trans-2-decenoyl-[acyl-carrier protein] isomerase: fabA; 3-hydroxyacyl-[acyl-carrier-protein] dehydratase: BZ23_1087, fabZ.
Step 12: trans-Oct-2-enoyl-[acp] <=> Octanoyl-[acp]. Octanoyl-[acp] + NAD+ <=> trans-Oct-2-enoyl-[acp] + NADH + H+ (R04958, EC 1.3.1.9). Catalysed by enoyl-[acyl-carrier protein] reductase / trans-2-enoyl-CoA reductase (NAD+): BZ23_3584.
Step 13: Octanoyl-[acp] + Malonyl-[acyl-carrier protein] <=> 3-Oxodecanoyl-[acp]. Octanoyl-[acp] + Malonyl-[acyl-carrier protein] <=> 3-Oxodecanoyl-[acp] + CO2 + Acyl-carrier protein (R04960, EC 2.3.1.179, 2.3.1.41). Catalysed by 3-oxoacyl-[acyl-carrier-protein] synthase I: BZ23_1088, fabB; 3-oxoacyl-[acyl-carrier-protein] synthase II: fabF.
Step 14: 3-Oxodecanoyl-[acp] <=> (3R)-3-Hydroxydecanoyl-[acyl-carrier protein]. (3R)-3-Hydroxydecanoyl-[acyl-carrier protein] + NADP+ <=> 3-Oxodecanoyl-[acp] + NADPH (R04534, EC 1.1.1.100). Catalysed by 3-oxoacyl-[acyl-carrier protein] reductase: BZ23_1089, fabG.
Step 15: (3R)-3-Hydroxydecanoyl-[acyl-carrier protein] <=> trans-Dec-2-enoyl-[acp]. (3R)-3-Hydroxydecanoyl-[acyl-carrier protein] <=> trans-Dec-2-enoyl-[acp] + H2O (R04535, EC 4.2.1.59). Catalysed by 3-hydroxyacyl-[acyl-carrier protein] dehydratase / trans-2-decenoyl-[acyl-carrier protein] isomerase: fabA; 3-hydroxyacyl-[acyl-carrier-protein] dehydratase: BZ23_1087, fabZ.
Step 16: trans-Dec-2-enoyl-[acp] <=> Decanoyl-[acp]. Decanoyl-[acp] + NAD+ <=> trans-Dec-2-enoyl-[acp] + NADH + H+ (R04961, EC 1.3.1.9). Catalysed by enoyl-[acyl-carrier protein] reductase / trans-2-enoyl-CoA reductase (NAD+): BZ23_3584.
Step 17: Decanoyl-[acp] + Malonyl-[acyl-carrier protein] <=> 3-Oxododecanoyl-[acp]. Decanoyl-[acp] + Malonyl-[acyl-carrier protein] <=> 3-Oxododecanoyl-[acp] + CO2 + Acyl-carrier protein (R04963, EC 2.3.1.179, 2.3.1.41). Catalysed by 3-oxoacyl-[acyl-carrier-protein] synthase I: BZ23_1088, fabB; 3-oxoacyl-[acyl-carrier-protein] synthase II: fabF.
Step 18: 3-Oxododecanoyl-[acp] <=> (3R)-3-Hydroxydodecanoyl-[acyl-carrier protein]. (3R)-3-Hydroxydodecanoyl-[acyl-carrier protein] + NADP+ <=> 3-Oxododecanoyl-[acp] + NADPH + H+ (R04964, EC 1.1.1.100). Catalysed by 3-oxoacyl-[acyl-carrier protein] reductase: BZ23_1089, fabG.
Step 19: (3R)-3-Hydroxydodecanoyl-[acyl-carrier protein] <=> trans-Dodec-2-enoyl-[acp]. (3R)-3-Hydroxydodecanoyl-[acyl-carrier protein] <=> trans-Dodec-2-enoyl-[acp] + H2O (R04965, EC 4.2.1.59). Catalysed by 3-hydroxyacyl-[acyl-carrier protein] dehydratase / trans-2-decenoyl-[acyl-carrier protein] isomerase: fabA; 3-hydroxyacyl-[acyl-carrier-protein] dehydratase: BZ23_1087, fabZ.
Step 20: trans-Dodec-2-enoyl-[acp] <=> Dodecanoyl-[acyl-carrier protein]. Dodecanoyl-[acyl-carrier protein] + NAD+ <=> trans-Dodec-2-enoyl-[acp] + NADH + H+ (R04724, EC 1.3.1.9). Catalysed by enoyl-[acyl-carrier protein] reductase / trans-2-enoyl-CoA reductase (NAD+): BZ23_3584.
Step 21: Dodecanoyl-[acyl-carrier protein] + Malonyl-[acyl-carrier protein] <=> 3-Oxotetradecanoyl-[acp]. Dodecanoyl-[acyl-carrier protein] + Malonyl-[acyl-carrier protein] <=> 3-Oxotetradecanoyl-[acp] + CO2 + Acyl-carrier protein (R04726, EC 2.3.1.179, 2.3.1.41). Catalysed by 3-oxoacyl-[acyl-carrier-protein] synthase I: BZ23_1088, fabB; 3-oxoacyl-[acyl-carrier-protein] synthase II: fabF.
Step 22: 3-Oxotetradecanoyl-[acp] <=> (3R)-3-Hydroxytetradecanoyl-[acyl-carrier protein]. (3R)-3-Hydroxytetradecanoyl-[acyl-carrier protein] + NADP+ <=> 3-Oxotetradecanoyl-[acp] + NADPH + H+ (R04566, EC 1.1.1.100). Catalysed by 3-oxoacyl-[acyl-carrier protein] reductase: BZ23_1089, fabG.
Step 23: (3R)-3-Hydroxytetradecanoyl-[acyl-carrier protein] <=> trans-Tetradec-2-enoyl-[acp]. (3R)-3-Hydroxytetradecanoyl-[acyl-carrier protein] <=> trans-Tetradec-2-enoyl-[acp] + H2O (R04568, EC 4.2.1.59). Catalysed by 3-hydroxyacyl-[acyl-carrier protein] dehydratase / trans-2-decenoyl-[acyl-carrier protein] isomerase: fabA; 3-hydroxyacyl-[acyl-carrier-protein] dehydratase: BZ23_1087, fabZ.
Step 24: trans-Tetradec-2-enoyl-[acp] <=> Tetradecanoyl-[acp]. Tetradecanoyl-[acp] + NAD+ <=> trans-Tetradec-2-enoyl-[acp] + NADH + H+ (R04966, EC 1.3.1.9). Catalysed by enoyl-[acyl-carrier protein] reductase / trans-2-enoyl-CoA reductase (NAD+): BZ23_3584.
Step 25: Tetradecanoyl-[acp] + Malonyl-[acyl-carrier protein] <=> 3-Oxohexadecanoyl-[acp]. Tetradecanoyl-[acp] + Malonyl-[acyl-carrier protein] <=> 3-Oxohexadecanoyl-[acp] + CO2 + Acyl-carrier protein (R04968, EC 2.3.1.179, 2.3.1.41). Catalysed by 3-oxoacyl-[acyl-carrier-protein] synthase I: BZ23_1088, fabB; 3-oxoacyl-[acyl-carrier-protein] synthase II: fabF.
Step 26: 3-Oxohexadecanoyl-[acp] <=> (3R)-3-Hydroxypalmitoyl-[acyl-carrier protein]. (3R)-3-Hydroxypalmitoyl-[acyl-carrier protein] + NADP+ <=> 3-Oxohexadecanoyl-[acp] + NADPH + H+ (R04543, EC 1.1.1.100). Catalysed by 3-oxoacyl-[acyl-carrier protein] reductase: BZ23_1089, fabG.
Step 27: (3R)-3-Hydroxypalmitoyl-[acyl-carrier protein] <=> trans-Hexadec-2-enoyl-[acp]. (3R)-3-Hydroxypalmitoyl-[acyl-carrier protein] <=> trans-Hexadec-2-enoyl-[acp] + H2O (R04544, EC 4.2.1.59). Catalysed by 3-hydroxyacyl-[acyl-carrier protein] dehydratase / trans-2-decenoyl-[acyl-carrier protein] isomerase: fabA; 3-hydroxyacyl-[acyl-carrier-protein] dehydratase: BZ23_1087, fabZ.
Step 28: trans-Hexadec-2-enoyl-[acp] <=> Hexadecanoyl-[acp]. Hexadecanoyl-[acp] + NAD+ <=> trans-Hexadec-2-enoyl-[acp] + NADH + H+ (R04969, EC 1.3.1.9). Catalysed by enoyl-[acyl-carrier protein] reductase / trans-2-enoyl-CoA reductase (NAD+): BZ23_3584.

## Reaction sequence 2 (genes listed for only part of it)
Step 1: Palmitoyl-CoA <=> trans-Hexadec-2-enoyl-CoA. Palmitoyl-CoA + FAD <=> trans-Hexadec-2-enoyl-CoA + FADH2 (R01279, EC 1.3.99.-). Catalysed by acyl-CoA dehydrogenase: BZ23_405.
Step 2: trans-Hexadec-2-enoyl-CoA <=> (S)-3-Hydroxyhexadecanoyl-CoA. (S)-3-Hydroxyhexadecanoyl-CoA <=> trans-Hexadec-2-enoyl-CoA + H2O (R04738, EC 4.2.1.17). Catalysed by 3-hydroxyacyl-CoA dehydrogenase / enoyl-CoA hydratase / 3-hydroxybutyryl-CoA epimerase: fadJ (BZ23_2216); 3-hydroxyacyl-CoA dehydrogenase / enoyl-CoA hydratase / 3-hydroxybutyryl-CoA epimerase / enoyl-CoA isomerase: fadB (BZ23_3896).
Step 3: (S)-3-Hydroxyhexadecanoyl-CoA <=> 3-Oxopalmitoyl-CoA. (S)-3-Hydroxyhexadecanoyl-CoA + NAD+ <=> 3-Oxopalmitoyl-CoA + NADH + H+ (R04737, EC 1.1.1.35). Catalysed by 3-hydroxyacyl-CoA dehydrogenase / enoyl-CoA hydratase / 3-hydroxybutyryl-CoA epimerase: fadJ; 3-hydroxyacyl-CoA dehydrogenase / enoyl-CoA hydratase / 3-hydroxybutyryl-CoA epimerase / enoyl-CoA isomerase: fadB.
Step 4: 3-Oxopalmitoyl-CoA <=> Tetradecanoyl-CoA + Acetyl-CoA. Tetradecanoyl-CoA + Acetyl-CoA <=> CoA + 3-Oxopalmitoyl-CoA (R03991, EC 2.3.1.16). Catalysed by acetyl-CoA acyltransferase: fadI (BZ23_2217), fadA (BZ23_3895).
Step 5: Tetradecanoyl-CoA <=> trans-Tetradec-2-enoyl-CoA. Tetradecanoyl-CoA + FAD <=> trans-Tetradec-2-enoyl-CoA + FADH2 (R03990, EC 1.3.99.-). Catalysed by acyl-CoA dehydrogenase: BZ23_405.
Step 6: trans-Tetradec-2-enoyl-CoA <=> (S)-3-Hydroxytetradecanoyl-CoA. (S)-3-Hydroxytetradecanoyl-CoA <=> trans-Tetradec-2-enoyl-CoA + H2O (R04740, EC 4.2.1.17). Catalysed by 3-hydroxyacyl-CoA dehydrogenase / enoyl-CoA hydratase / 3-hydroxybutyryl-CoA epimerase: fadJ; 3-hydroxyacyl-CoA dehydrogenase / enoyl-CoA hydratase / 3-hydroxybutyryl-CoA epimerase / enoyl-CoA isomerase: fadB.
Step 7: (S)-3-Hydroxytetradecanoyl-CoA <=> 3-Oxotetradecanoyl-CoA. (S)-3-Hydroxytetradecanoyl-CoA + NAD+ <=> 3-Oxotetradecanoyl-CoA + NADH (R04739, EC 1.1.1.35). Catalysed by 3-hydroxyacyl-CoA dehydrogenase / enoyl-CoA hydratase / 3-hydroxybutyryl-CoA epimerase: fadJ; 3-hydroxyacyl-CoA dehydrogenase / enoyl-CoA hydratase / 3-hydroxybutyryl-CoA epimerase / enoyl-CoA isomerase: fadB.
Step 8: 3-Oxotetradecanoyl-CoA <=> Lauroyl-CoA + Acetyl-CoA. Lauroyl-CoA + Acetyl-CoA <=> CoA + 3-Oxotetradecanoyl-CoA (R03858, EC 2.3.1.16). Catalysed by acetyl-CoA acyltransferase: fadI, fadA.
Step 9: Lauroyl-CoA <=> 2-trans-Dodecenoyl-CoA. Lauroyl-CoA + FAD <=> 2-trans-Dodecenoyl-CoA + FADH2 (R03857, EC 1.3.99.-). Catalysed by acyl-CoA dehydrogenase: BZ23_405.
Step 10: 2-trans-Dodecenoyl-CoA <=> (S)-3-Hydroxydodecanoyl-CoA. (S)-3-Hydroxydodecanoyl-CoA <=> 2-trans-Dodecenoyl-CoA + H2O (R04170, EC 4.2.1.17). Catalysed by 3-hydroxyacyl-CoA dehydrogenase / enoyl-CoA hydratase / 3-hydroxybutyryl-CoA epimerase: fadJ; 3-hydroxyacyl-CoA dehydrogenase / enoyl-CoA hydratase / 3-hydroxybutyryl-CoA epimerase / enoyl-CoA isomerase: fadB.
Step 11: (S)-3-Hydroxydodecanoyl-CoA <=> 3-Oxododecanoyl-CoA. (S)-3-Hydroxydodecanoyl-CoA + NAD+ <=> 3-Oxododecanoyl-CoA + NADH + H+ (R04741, EC 1.1.1.35). Catalysed by 3-hydroxyacyl-CoA dehydrogenase / enoyl-CoA hydratase / 3-hydroxybutyryl-CoA epimerase: fadJ; 3-hydroxyacyl-CoA dehydrogenase / enoyl-CoA hydratase / 3-hydroxybutyryl-CoA epimerase / enoyl-CoA isomerase: fadB.
Step 12: 3-Oxododecanoyl-CoA <=> Decanoyl-CoA + Acetyl-CoA. Decanoyl-CoA + Acetyl-CoA <=> CoA + 3-Oxododecanoyl-CoA (R04742, EC 2.3.1.16). Catalysed by acetyl-CoA acyltransferase: fadI, fadA.
Step 13: Decanoyl-CoA <=> trans-Dec-2-enoyl-CoA. Decanoyl-CoA + FAD <=> trans-Dec-2-enoyl-CoA + FADH2 (R04754, EC 1.3.99.-). Catalysed by acyl-CoA dehydrogenase: BZ23_405.
Step 14: trans-Dec-2-enoyl-CoA <=> (S)-Hydroxydecanoyl-CoA. (S)-Hydroxydecanoyl-CoA <=> trans-Dec-2-enoyl-CoA + H2O (R04744, EC 4.2.1.17). Catalysed by 3-hydroxyacyl-CoA dehydrogenase / enoyl-CoA hydratase / 3-hydroxybutyryl-CoA epimerase: fadJ; 3-hydroxyacyl-CoA dehydrogenase / enoyl-CoA hydratase / 3-hydroxybutyryl-CoA epimerase / enoyl-CoA isomerase: fadB.
Step 15: (S)-Hydroxydecanoyl-CoA <=> 3-Oxodecanoyl-CoA. Reaction R04743. No gene is listed for this step.
Step 16: 3-Oxodecanoyl-CoA <=> Octanoyl-CoA + Acetyl-CoA. Octanoyl-CoA + Acetyl-CoA <=> CoA + 3-Oxodecanoyl-CoA (R03778, EC 2.3.1.16). Catalysed by acetyl-CoA acyltransferase: fadI, fadA.
Step 17: Octanoyl-CoA <=> trans-Oct-2-enoyl-CoA. Octanoyl-CoA + FAD <=> trans-Oct-2-enoyl-CoA + FADH2 (R03777, EC 1.3.99.-). Catalysed by acyl-CoA dehydrogenase: BZ23_405.
Step 18: trans-Oct-2-enoyl-CoA <=> (S)-3-Hydroxyoctanoyl-CoA. (S)-3-Hydroxyoctanoyl-CoA <=> trans-Oct-2-enoyl-CoA + H2O (R04746, EC 4.2.1.17). Catalysed by 3-hydroxyacyl-CoA dehydrogenase / enoyl-CoA hydratase / 3-hydroxybutyryl-CoA epimerase: fadJ; 3-hydroxyacyl-CoA dehydrogenase / enoyl-CoA hydratase / 3-hydroxybutyryl-CoA epimerase / enoyl-CoA isomerase: fadB.
Step 19: (S)-3-Hydroxyoctanoyl-CoA <=> 3-Oxooctanoyl-CoA. (S)-3-Hydroxyoctanoyl-CoA + NAD+ <=> 3-Oxooctanoyl-CoA + NADH + H+ (R04745, EC 1.1.1.35). Catalysed by 3-hydroxyacyl-CoA dehydrogenase / enoyl-CoA hydratase / 3-hydroxybutyryl-CoA epimerase: fadJ; 3-hydroxyacyl-CoA dehydrogenase / enoyl-CoA hydratase / 3-hydroxybutyryl-CoA epimerase / enoyl-CoA isomerase: fadB.
Step 20: 3-Oxooctanoyl-CoA <=> Hexanoyl-CoA + Acetyl-CoA. Hexanoyl-CoA + Acetyl-CoA <=> CoA + 3-Oxooctanoyl-CoA (R04747, EC 2.3.1.16). Catalysed by acetyl-CoA acyltransferase: fadI, fadA.
Step 21: Hexanoyl-CoA <=> trans-Hex-2-enoyl-CoA. Hexanoyl-CoA + FAD <=> trans-Hex-2-enoyl-CoA + FADH2 (R04751, EC 1.3.99.-). Catalysed by acyl-CoA dehydrogenase: BZ23_405.
Step 22: trans-Hex-2-enoyl-CoA <=> (S)-Hydroxyhexanoyl-CoA. (S)-Hydroxyhexanoyl-CoA <=> trans-Hex-2-enoyl-CoA + H2O (R04749, EC 4.2.1.17). Catalysed by 3-hydroxyacyl-CoA dehydrogenase / enoyl-CoA hydratase / 3-hydroxybutyryl-CoA epimerase: fadJ; 3-hydroxyacyl-CoA dehydrogenase / enoyl-CoA hydratase / 3-hydroxybutyryl-CoA epimerase / enoyl-CoA isomerase: fadB.
Step 23: (S)-Hydroxyhexanoyl-CoA <=> 3-Oxohexanoyl-CoA. (S)-Hydroxyhexanoyl-CoA + NAD+ <=> 3-Oxohexanoyl-CoA + NADH + H+ (R04748, EC 1.1.1.35). Catalysed by 3-hydroxyacyl-CoA dehydrogenase / enoyl-CoA hydratase / 3-hydroxybutyryl-CoA epimerase: fadJ; 3-hydroxyacyl-CoA dehydrogenase / enoyl-CoA hydratase / 3-hydroxybutyryl-CoA epimerase / enoyl-CoA isomerase: fadB.
Step 24: 3-Oxohexanoyl-CoA <=> Butanoyl-CoA + Acetyl-CoA. Acetyl-CoA + Butanoyl-CoA <=> CoA + 3-Oxohexanoyl-CoA (R01177, EC 2.3.1.16). Catalysed by acetyl-CoA acyltransferase: fadI, fadA.
Step 25: Butanoyl-CoA <=> Crotonoyl-CoA. Butanoyl-CoA + FAD <=> FADH2 + Crotonoyl-CoA (R01175, EC 1.3.99.-). Catalysed by acyl-CoA dehydrogenase: BZ23_405.
Step 26: Crotonoyl-CoA <=> (S)-3-Hydroxybutanoyl-CoA. (S)-3-Hydroxybutanoyl-CoA <=> Crotonoyl-CoA + H2O (R03026, EC 4.2.1.17). Catalysed by 3-hydroxyacyl-CoA dehydrogenase / enoyl-CoA hydratase / 3-hydroxybutyryl-CoA epimerase: fadJ; 3-hydroxyacyl-CoA dehydrogenase / enoyl-CoA hydratase / 3-hydroxybutyryl-CoA epimerase / enoyl-CoA isomerase: fadB.
Step 27: (S)-3-Hydroxybutanoyl-CoA <=> Acetoacetyl-CoA. (S)-3-Hydroxybutanoyl-CoA + NAD+ <=> Acetoacetyl-CoA + NADH + H+ (R01975, EC 1.1.1.35). Catalysed by 3-hydroxyacyl-CoA dehydrogenase / enoyl-CoA hydratase / 3-hydroxybutyryl-CoA epimerase: fadJ; 3-hydroxyacyl-CoA dehydrogenase / enoyl-CoA hydratase / 3-hydroxybutyryl-CoA epimerase / enoyl-CoA isomerase: fadB.
Step 28: Acetoacetyl-CoA <=> Acetyl-CoA. 2 Acetyl-CoA <=> CoA + Acetoacetyl-CoA (R00238, EC 2.3.1.16). Catalysed by acetyl-CoA acyltransferase: fadI, fadA.

## Reaction sequence 3 (genes listed for only part of it)
Step 1: GTP <=> Formamidopyrimidine nucleoside triphosphate. GTP + H2O <=> Formamidopyrimidine nucleoside triphosphate (R00428, EC 3.5.4.16). Catalysed by GTP cyclohydrolase IA: folE (BZ23_1137).
Step 2: Formamidopyrimidine nucleoside triphosphate <=> 2,5-Diaminopyrimidine nucleoside triphosphate. Formamidopyrimidine nucleoside triphosphate + H2O <=> 2,5-Diaminopyrimidine nucleoside triphosphate + Formate (R05046, EC 3.5.4.16). Catalysed by GTP cyclohydrolase IA: folE.
Step 3: 2,5-Diaminopyrimidine nucleoside triphosphate <=> 2,5-Diamino-6-(5'-triphosphoryl-3',4'-trihydroxy-2'-oxopentyl)-amino-4-oxopyrimidine (R05048, EC 3.5.4.16). Catalysed by GTP cyclohydrolase IA: folE.
Step 4: 2,5-Diamino-6-(5'-triphosphoryl-3',4'-trihydroxy-2'-oxopentyl)-amino-4-oxopyrimidine <=> 7,8-Dihydroneopterin 3'-triphosphate. 7,8-Dihydroneopterin 3'-triphosphate + H2O <=> 2,5-Diamino-6-(5'-triphosphoryl-3',4'-trihydroxy-2'-oxopentyl)-amino-4-oxopyrimidine (R04639, EC 3.5.4.16). Catalysed by GTP cyclohydrolase IA: folE.
Step 5: 7,8-Dihydroneopterin 3'-triphosphate <=> Dihydroneopterin phosphate. 7,8-Dihydroneopterin 3'-triphosphate + H2O <=> Dihydroneopterin phosphate + Diphosphate (R04638, EC 3.6.1.67). Catalysed by dihydroneopterin triphosphate diphosphatase: nudB (BZ23_1598).
Step 6: Dihydroneopterin phosphate <=> 7,8-Dihydroneopterin. Reaction R04621. No gene is listed for this step.
  Alternative to steps 5-6: 7,8-Dihydroneopterin 3'-triphosphate <=> 7,8-Dihydroneopterin. 7,8-Dihydroneopterin 3'-triphosphate + 3 H2O <=> 7,8-Dihydroneopterin + 3 Orthophosphate (R04620, EC 3.1.3.1). Catalysed by alkaline phosphatase: BZ23_1788.
Step 7: 7,8-Dihydroneopterin <=> 6-(Hydroxymethyl)-7,8-dihydropterin. 7,8-Dihydroneopterin <=> Glycolaldehyde + 6-(Hydroxymethyl)-7,8-dihydropterin (R03504, EC 4.1.2.25). Catalysed by 7,8-dihydroneopterin aldolase/epimerase/oxygenase: folB (BZ23_2985).
Step 8: 6-(Hydroxymethyl)-7,8-dihydropterin <=> 6-Hydroxymethyl-7,8-dihydropterin diphosphate. ATP + 6-(Hydroxymethyl)-7,8-dihydropterin <=> AMP + 6-Hydroxymethyl-7,8-dihydropterin diphosphate (R03503, EC 2.7.6.3). Catalysed by 2-amino-4-hydroxy-6-hydroxymethyldihydropteridine diphosphokinase: folK (BZ23_208).
Step 9: From the product of step 7: 6-(Hydroxymethyl)-7,8-dihydropterin <=> Dihydropteroate. 6-(Hydroxymethyl)-7,8-dihydropterin + 4-Aminobenzoate <=> Dihydropteroate + H2O (R03066, EC 2.5.1.15). Catalysed by dihydropteroate synthase: folP (BZ23_4119).
Step 10: From the product of step 8: 6-Hydroxymethyl-7,8-dihydropterin diphosphate <=> Dihydropteroate. 6-Hydroxymethyl-7,8-dihydropterin diphosphate + 4-Aminobenzoate <=> Diphosphate + Dihydropteroate (R03067, EC 2.5.1.15). Catalysed by dihydropteroate synthase: folP.
Step 11: Dihydropteroate <=> Dihydrofolate. ATP + Dihydropteroate + L-Glutamate <=> ADP + Orthophosphate + Dihydrofolate (R02237, EC 6.3.2.12, 6.3.2.17). Catalysed by dihydrofolate synthase / folylpolyglutamate synthase: folC (BZ23_2195).
Step 12: Dihydrofolate <=> Tetrahydrofolate. Tetrahydrofolate + NAD+ <=> Dihydrofolate + NADH + H+ (R00936, EC 1.5.1.3). Catalysed by dihydrofolate reductase: folA (BZ23_105). Alternatively: Tetrahydrofolate + NADP+ <=> Dihydrofolate + NADPH + H+ (R00939, EC 1.5.1.3). Catalysed by dihydrofolate reductase: folA.

## Reaction sequence 4
Step 1: 5-Phospho-alpha-D-ribose 1-diphosphate + L-Glutamine <=> 5-Phosphoribosylamine. 5-Phosphoribosylamine + Diphosphate + L-Glutamate <=> L-Glutamine + 5-Phospho-alpha-D-ribose 1-diphosphate + H2O (R01072, EC 2.4.2.14). Catalysed by amidophosphoribosyltransferase: purF (BZ23_2192).
Step 2: 5-Phosphoribosylamine <=> 5'-Phosphoribosylglycinamide. ATP + 5-Phosphoribosylamine + Glycine <=> ADP + Orthophosphate + 5'-Phosphoribosylglycinamide (R04144, EC 6.3.4.13). Catalysed by phosphoribosylamine---glycine ligase: purD (BZ23_3938).
Step 3: 5'-Phosphoribosylglycinamide <=> 5'-Phosphoribosyl-N-formylglycinamide. 10-Formyltetrahydrofolate + 5'-Phosphoribosylglycinamide <=> Tetrahydrofolate + 5'-Phosphoribosyl-N-formylglycinamide (R04325, EC 2.1.2.2). Catalysed by phosphoribosylglycinamide formyltransferase 1: purN (BZ23_2383). Alternatively: Formate + ATP + 5'-Phosphoribosylglycinamide <=> ADP + Orthophosphate + 5'-Phosphoribosyl-N-formylglycinamide (R06974, EC 6.3.1.21). Catalysed by phosphoribosylglycinamide formyltransferase 2: purT (BZ23_1279).
Step 4: 5'-Phosphoribosyl-N-formylglycinamide <=> 2-(Formamido)-N1-(5'-phosphoribosyl)acetamidine. ATP + 5'-Phosphoribosyl-N-formylglycinamide + L-Glutamine + H2O <=> ADP + Orthophosphate + 2-(Formamido)-N1-(5'-phosphoribosyl)acetamidine + L-Glutamate (R04463, EC 6.3.5.3). Catalysed by phosphoribosylformylglycinamidine synthase: purL (BZ23_2462).
Step 5: 2-(Formamido)-N1-(5'-phosphoribosyl)acetamidine <=> Aminoimidazole ribotide. ATP + 2-(Formamido)-N1-(5'-phosphoribosyl)acetamidine <=> ADP + Orthophosphate + Aminoimidazole ribotide (R04208, EC 6.3.3.1). Catalysed by phosphoribosylformylglycinamidine cyclo-ligase: purM (BZ23_2382).
Step 6: Aminoimidazole ribotide <=> 5-Carboxyamino-1-(5-phospho-D-ribosyl)imidazole. ATP + Aminoimidazole ribotide + HCO3- <=> ADP + Orthophosphate + 5-Carboxyamino-1-(5-phospho-D-ribosyl)imidazole (R07404, EC 6.3.4.18). Catalysed by 5-(carboxyamino)imidazole ribonucleotide synthase: purK (BZ23_554).
Step 7: 5-Carboxyamino-1-(5-phospho-D-ribosyl)imidazole <=> 1-(5-Phospho-D-ribosyl)-5-amino-4-imidazolecarboxylate (R07405, EC 5.4.99.18). Catalysed by 5-(carboxyamino)imidazole ribonucleotide mutase: purE (BZ23_555).
Step 8: 1-(5-Phospho-D-ribosyl)-5-amino-4-imidazolecarboxylate <=> 1-(5'-Phosphoribosyl)-5-amino-4-(N-succinocarboxamide)-imidazole. ATP + 1-(5-Phospho-D-ribosyl)-5-amino-4-imidazolecarboxylate + L-Aspartate <=> ADP + Orthophosphate + 1-(5'-Phosphoribosyl)-5-amino-4-(N-succinocarboxamide)-imidazole (R04591, EC 6.3.2.6). Catalysed by phosphoribosylaminoimidazole-succinocarboxamide synthase: purC (BZ23_2369).
Step 9: 1-(5'-Phosphoribosyl)-5-amino-4-(N-succinocarboxamide)-imidazole <=> 1-(5'-Phosphoribosyl)-5-amino-4-imidazolecarboxamide. 1-(5'-Phosphoribosyl)-5-amino-4-(N-succinocarboxamide)-imidazole <=> Fumarate + 1-(5'-Phosphoribosyl)-5-amino-4-imidazolecarboxamide (R04559, EC 4.3.2.2). Catalysed by adenylosuccinate lyase: purB (BZ23_2010).
Step 10: 1-(5'-Phosphoribosyl)-5-amino-4-imidazolecarboxamide <=> 1-(5'-Phosphoribosyl)-5-formamido-4-imidazolecarboxamide. 10-Formyltetrahydrofolate + 1-(5'-Phosphoribosyl)-5-amino-4-imidazolecarboxamide <=> Tetrahydrofolate + 1-(5'-Phosphoribosyl)-5-formamido-4-imidazolecarboxamide (R04560, EC 2.1.2.3). Catalysed by phosphoribosylaminoimidazolecarboxamide formyltransferase / IMP cyclohydrolase: purH (BZ23_3939).
Step 11: 1-(5'-Phosphoribosyl)-5-formamido-4-imidazolecarboxamide <=> IMP. IMP + H2O <=> 1-(5'-Phosphoribosyl)-5-formamido-4-imidazolecarboxamide (R01127, EC 3.5.4.10). Catalysed by phosphoribosylaminoimidazolecarboxamide formyltransferase / IMP cyclohydrolase: purH.

## Reaction sequence 5
Step 1: beta-D-Glucose 6-phosphate <=> D-Glucono-1,5-lactone 6-phosphate. beta-D-Glucose 6-phosphate + NADP+ <=> D-Glucono-1,5-lactone 6-phosphate + NADPH + H+ (R02736, EC 1.1.1.363, 1.1.1.49). Catalysed by glucose-6-phosphate 1-dehydrogenase: zwf (BZ23_1610). Alternatively: beta-D-Glucose 6-phosphate + NAD+ <=> D-Glucono-1,5-lactone 6-phosphate + NADH + H+ (R10907, EC 1.1.1.363). Catalysed by glucose-6-phosphate 1-dehydrogenase: zwf.
Step 2: D-Glucono-1,5-lactone 6-phosphate <=> 6-Phospho-D-gluconate. D-Glucono-1,5-lactone 6-phosphate + H2O <=> 6-Phospho-D-gluconate (R02035, EC 3.1.1.31). Catalysed by 6-phosphogluconolactonase: BZ23_773.
Step 3: 6-Phospho-D-gluconate <=> D-Ribulose 5-phosphate. 6-Phospho-D-gluconate + NADP+ <=> D-Ribulose 5-phosphate + CO2 + NADPH + H+ (R01528, EC 1.1.1.44). Catalysed by 6-phosphogluconate dehydrogenase: gnd (BZ23_1170). Alternatively: 6-Phospho-D-gluconate + NAD+ <=> D-Ribulose 5-phosphate + CO2 + NADH + H+ (R10221, EC 1.1.1.343). Catalysed by 6-phosphogluconate dehydrogenase: gnd.
Step 4: D-Ribulose 5-phosphate <=> D-Xylulose 5-phosphate (R01529, EC 5.1.3.1). Catalysed by ribulose-phosphate 3-epimerase: rpe (BZ23_3366).
Step 5: From the product of step 3: D-Ribulose 5-phosphate <=> D-Ribose 5-phosphate. D-Ribose 5-phosphate <=> D-Ribulose 5-phosphate (R01056, EC 5.3.1.6). Catalysed by ribose 5-phosphate isomerase A: rpiA (BZ23_2754), rpiA (BZ23_930); ribose 5-phosphate isomerase B: rpiB (BZ23_254).
Step 6: D-Ribose 5-phosphate + D-Xylulose 5-phosphate <=> Sedoheptulose 7-phosphate + D-Glyceraldehyde 3-phosphate. Sedoheptulose 7-phosphate + D-Glyceraldehyde 3-phosphate <=> D-Ribose 5-phosphate + D-Xylulose 5-phosphate (R01641, EC 2.2.1.1). Catalysed by transketolase: tkt (BZ23_2762), BZ23_291, BZ23_292.
Step 7: Sedoheptulose 7-phosphate + D-Glyceraldehyde 3-phosphate <=> D-Erythrose 4-phosphate + D-Fructose 6-phosphate (R08575, EC 2.2.1.2). Catalysed by transaldolase: tal (BZ23_84).
Step 8: D-Erythrose 4-phosphate + D-Xylulose 5-phosphate <=> D-Fructose 6-phosphate + D-Glyceraldehyde 3-phosphate. D-Fructose 6-phosphate + D-Glyceraldehyde 3-phosphate <=> D-Erythrose 4-phosphate + D-Xylulose 5-phosphate (R01067, EC 2.2.1.1). Catalysed by transketolase: tkt, BZ23_291, BZ23_292.
Step 9: D-Fructose 6-phosphate <=> alpha-D-Glucose 6-phosphate. alpha-D-Glucose 6-phosphate <=> D-Fructose 6-phosphate (R13199, EC 5.3.1.9). Catalysed by glucose-6-phosphate isomerase: pgi (BZ23_3258).
Step 10: alpha-D-Glucose 6-phosphate <=> beta-D-Glucose 6-phosphate (R02739, EC 5.1.3.15, 5.3.1.9). Catalysed by glucose-6-phosphate 1-epimerase: BZ23_1645; glucose-6-phosphate isomerase: pgi.

## Reaction sequence 6
Step 1: Acetyl-CoA + Oxaloacetate <=> Citrate. Citrate + CoA <=> Acetyl-CoA + H2O + Oxaloacetate (R00351, EC 2.3.3.1). Catalysed by citrate synthase: gltA (BZ23_728).
Step 2: Citrate <=> Isocitrate. Citrate <=> cis-Aconitate + H2O (R01325, EC 4.2.1.3). Catalysed by aconitate hydratase: acnA (BZ23_1708); aconitate hydratase 2 / 2-methylisocitrate dehydratase: acnB (BZ23_193). Then: Isocitrate <=> cis-Aconitate + H2O (R01900, EC 4.2.1.3). Catalysed by aconitate hydratase: acnA; aconitate hydratase 2 / 2-methylisocitrate dehydratase: acnB. Alternatively: Citrate <=> Isocitrate (R01324, EC 4.2.1.3). Catalysed by aconitate hydratase: acnA; aconitate hydratase 2 / 2-methylisocitrate dehydratase: acnB.
Step 3: Isocitrate <=> 2-Oxoglutarate. Isocitrate + NADP+ <=> Oxalosuccinate + NADPH + H+ (R01899, EC 1.1.1.42). Catalysed by isocitrate dehydrogenase: icd (BZ23_2005). Then: Oxalosuccinate <=> 2-Oxoglutarate + CO2 (R00268, EC 1.1.1.42). Catalysed by isocitrate dehydrogenase: icd. Alternatively: Isocitrate + NADP+ <=> 2-Oxoglutarate + CO2 + NADPH + H+ (R00267, EC 1.1.1.42). Catalysed by isocitrate dehydrogenase: icd.
Step 4: 2-Oxoglutarate + Enzyme N6-(lipoyl)lysine => [Dihydrolipoyllysine-residue succinyltransferase] S-succinyldihydrolipoyllysine. 2-Oxoglutarate + Thiamin diphosphate <=> 3-Carboxy-1-hydroxypropyl-ThPP + CO2 (R00621, EC 1.2.4.2). Catalysed by 2-oxoglutarate dehydrogenase E1 component: sucA (BZ23_733). Then: 3-Carboxy-1-hydroxypropyl-ThPP + Enzyme N6-(lipoyl)lysine <=> [Dihydrolipoyllysine-residue succinyltransferase] S-succinyldihydrolipoyllysine + Thiamin diphosphate (R03316, EC 1.2.4.2). Catalysed by 2-oxoglutarate dehydrogenase E1 component: sucA. Alternatively: 2-Oxoglutarate + Enzyme N6-(lipoyl)lysine <=> [Dihydrolipoyllysine-residue succinyltransferase] S-succinyldihydrolipoyllysine + CO2 (R01700, EC 1.2.4.2). Catalysed by 2-oxoglutarate dehydrogenase E1 component: sucA.
Step 5: [Dihydrolipoyllysine-residue succinyltransferase] S-succinyldihydrolipoyllysine => Succinyl-CoA + Enzyme N6-(dihydrolipoyl)lysine. Succinyl-CoA + Enzyme N6-(dihydrolipoyl)lysine <=> CoA + [Dihydrolipoyllysine-residue succinyltransferase] S-succinyldihydrolipoyllysine (R02570, EC 2.3.1.61). Catalysed by 2-oxoglutarate dehydrogenase E2 component (dihydrolipoamide succinyltransferase): sucB (BZ23_734).
Step 6: Enzyme N6-(dihydrolipoyl)lysine <=> Enzyme N6-(lipoyl)lysine. Enzyme N6-(dihydrolipoyl)lysine + NAD+ <=> Enzyme N6-(lipoyl)lysine + NADH + H+ (R07618, EC 1.8.1.4). Catalysed by dihydrolipoyl dehydrogenase: lpdA (BZ23_192), BZ23_3736.

This pathway is Metabolic pathways - Yersinia pseudotuberculosis 1.
KEGG pathway ypc01100
Class: Pathway map
